A KEGG organism pathway
Organism: Sphingopyxis sp. 113P3 (Prokaryotes > Bacteria > Alphaproteobacteria > Sphingopyxis)
The steps and any description are KEGG's general ones. This genome's genes are matched to them by orthology.

Reactions
* L-Aspartate => 4-Phospho-L-aspartate. ATP + L-Aspartate <=> ADP + 4-Phospho-L-aspartate (R00480, EC 2.7.2.4). Catalysed by aspartate kinase: LH20_14340, LH20_15530.
* Sulfate => Adenylyl sulfate. ATP + Sulfate <=> Diphosphate + Adenylyl sulfate (R00529, EC 2.7.7.4). Catalysed by bifunctional enzyme CysN/CysC: LH20_12530; sulfate adenylyltransferase subunit 2: LH20_12535.
* Pyruvate + L-Aspartate 4-semialdehyde => (2S,4S)-4-Hydroxy-2,3,4,5-tetrahydrodipicolinate. L-Aspartate 4-semialdehyde + Pyruvate <=> (2S,4S)-4-Hydroxy-2,3,4,5-tetrahydrodipicolinate + H2O (R10147, EC 4.3.3.7). Catalysed by 4-hydroxy-tetrahydrodipicolinate synthase: LH20_07105.
* (2S,4S)-4-Hydroxy-2,3,4,5-tetrahydrodipicolinate => 2,3,4,5-Tetrahydrodipicolinate. 2,3,4,5-Tetrahydrodipicolinate + NAD+ + H2O <=> (2S,4S)-4-Hydroxy-2,3,4,5-tetrahydrodipicolinate + NADH + H+ (R04198, EC 1.17.1.8). Catalysed by 4-hydroxy-tetrahydrodipicolinate reductase: LH20_18035.
* (2S,4S)-4-Hydroxy-2,3,4,5-tetrahydrodipicolinate => 2,3,4,5-Tetrahydrodipicolinate. 2,3,4,5-Tetrahydrodipicolinate + NADP+ + H2O <=> (2S,4S)-4-Hydroxy-2,3,4,5-tetrahydrodipicolinate + NADPH + H+ (R04199, EC 1.17.1.8). Catalysed by 4-hydroxy-tetrahydrodipicolinate reductase: LH20_18035.

Other genes on the map
* LH20_16540: aspartate-semialdehyde dehydrogenase [K00133; EC 1.2.1.11]

This pathway is Monobactam biosynthesis - Sphingopyxis sp. 113P3.
KEGG pathway sphp00261
Class: Metabolism > Biosynthesis of other secondary metabolites
